BiGGr 562_54940: Murein Recycling
Organism: Escherichia coli (genome 562.54940)
5 reactions and 5 genes.
The model file names no subsystems; reactions are grouped by the subsystem or pathway that their identifiers have in BiGG, VMH, KEGG or MetaCyc, so a group may be only a fragment of its pathway.

1. N-acetylglucosamine kinase (ACGAMK), EC 2.7.1.59
   N-acetyl-D-glucosamine + ATP(4-) → N-acetyl-D-glucosamine 6-phosphate(2-) + ADP(3-) + hydron  (cytosol)
   Genes: FKEICJCK_01091

2. L-alanyl-gamma-glutamate epimerase (ALAGLUE), EC 5.1.1.20
   L-alanyl-D-glutamate(1-) ⇌ L-alanyl-L-glutamate(1-)  (cytosol)
   Genes: FKEICJCK_01303

3. L-alanyl-gamma-L-glutamate peptidase (LALGP), EC 3.4.13.18
   L-alanyl-L-glutamate(1-) + H2O → L-alanine + L-glutamate(1-)  (cytosol)
   Genes: FKEICJCK_00232

4. 1,6-anhydrous-N-Acetylmuramate kinase (ANHMK)
   1,6-anhydro-N-acetyl-beta-muramate + ATP(4-) + H2O → N-acetyl-beta-muramate 6-phosphate + ADP(3-) + hydron  (cytosol)
   Genes: FKEICJCK_01620

5. D-alanine-D-alanine dipeptidase (ALAALAD), EC 3.4.13.22
   D-alanyl-D-alanine zwitterion + H2O → 2 D-alanine  (cytosol)
   Genes: FKEICJCK_01467

Genes: FKEICJCK_01091, FKEICJCK_01303, FKEICJCK_00232, FKEICJCK_01620, FKEICJCK_01467